One subsystem of Path2Models BMID000000141008, a genome-scale metabolic model of Yersinia enterocolitica serotype O:8 / biotype 1B (strain 8081): 7 reactions and 11 genes.
The model assigns no subsystems; reactions are grouped by the KEGG pathway of their KEGG reaction, so a group may be only a fragment of its pathway. Arrows are two-way because the pipeline did not curate directions.

- H2O + L-glutamine zwitterion <=> NH4(+) + L-glutamate in the intracellular. L-Glutamine amidohydrolase (EC 1.4.1.13, 1.4.7.1, 3.5.1.2, 3.5.1.38, 4.3.3.6, 6.3.5.4, 6.3.5.5), encoded by YE2500 or YE3440 or YE3691 or YE0027. KEGG R00256.
- H2O + NADP(+) + L-glutamate <=> H(+) + NH4(+) + 2-oxoglutarate + NADPH in the intracellular. L-Glutamate:NADP+ oxidoreductase (deaminating) (EC 1.4.1.13, 1.4.1.2, 1.4.1.3, 1.4.1.4), encoded by YE4051 or YE1561 or YE3735 or YE3736. KEGG R00248.
- H2O + NAD(+) + L-glutamate <=> H(+) + NADH(2-) + NH4(+) + 2-oxoglutarate in the intracellular. L-glutamate:NAD+ oxidoreductase (deaminating) (EC 1.4.1.2, 1.4.1.3, 1.4.1.4), encoded by YE4051 or YE1561 or YE3735 or YE3736. KEGG R00243.
- NH4(+) + D-glutamate <=> D-glutamine + H2O in the intracellular. D-Glutamine amidohydrolase (EC 3.5.1.2, 3.5.1.35, 3.5.1.38), encoded by YE2500 or YE3440 or YE3691. KEGG R01579.
- L-glutamate <=> D-glutamate in the intracellular. glutamate racemase (EC 5.1.1.3), encoded by YE0140. KEGG R00260.
- H(+) + ADP + phosphate + UDP-N-acetylmuramoyl-L-alanyl-D-glutamate(4-) <=> UDP-N-acetylmuramoyl-L-alaninate(3-) + ATP + D-glutamate in the intracellular. UDP-N-acetylmuramoyl-L-alanine:D-glutamate ligase(ADP-forming) (EC 6.3.2.9), encoded by YE0670. KEGG R02783.
- H(+) + UDP-N-acetylmuramoyl-L-alaninate(3-) + ADP + phosphate <=> ATP + L-alanine zwitterion + UDP-N-acetyl-alpha-D-muramate in the intracellular. UDP-N-acetylmuramate:L-alanine ligase (ADP-forming) (EC 6.3.2.8), encoded by YE0673. KEGG R03193.

Genes: YE4051, YE1561, YE3735, YE3736, YE2500, YE3440, YE3691, YE0027, YE0673, YE0670, YE0140

Subsystem: D-Glutamine and D-glutamate metabolism